EMBL GEMs Microvirga massiliensis JC119: Polyprenyl Metabolism
Organism: Microvirga massiliensis JC119
3 reactions and 2 genes.
The model file names no subsystems; reactions are grouped by the subsystem or pathway that their identifiers have in BiGG, VMH, KEGG or MetaCyc, so a group may be only a fragment of its pathway.

- Farnesyl diphosphate + 7 Isopentenyl diphosphate → 7 Diphosphate + All trans Decaprenyl diphosphate in the cytosol. Decaprenyl synthase (EC 2.5.1.91), encoded by WP_046865462.1.
- Isopentenyl diphosphate + All trans Decaprenyl diphosphate → Diphosphate + Undecaprenyl diphosphate in the cytosol. Undecaprenyl-diphosphate synthase, encoded by WP_046865462.1.
- 2-C-methyl-D-erythritol 2,4-cyclodiphosphate + H+ → 1-hydroxy-2-methyl-2-(E)-butenyl 4-diphosphate + H2O in the cytosol. 2C-methyl-D-erythritol 2,4 cyclodiphosphate dehydratase, encoded by WP_046864272.1.

Genes: WP_046865462.1, WP_046864272.1